The Consensus Genome-Scale Metabolic Model of Yeast (hongzhonglu/digital_cell_course): Complex alcohol metabolism
Organism: Saccharomyces cerevisiae S288C
14 reactions and 13 genes.

reaction | equation | compartment | EC | gene rule | PMID
r_0062: 3-methyl-2-oxobutanoate decarboxylase | 3-methyl-2-oxobutanoate + H+ => CO2 + isobutyraldehyde | cytoplasm | 4.1.1.-, 4.1.1.1, 4.1.1.43, 4.1.1.74 | PDC6 [YGR087C] or PDC1 [YLR044C] or PDC5 [YLR134W] | 12902239
r_0182: aldehyde dehydrogenase (isobutyl alcohol, NAD) | H+ + isobutyraldehyde + NADH => isobutanol + NAD | cytoplasm | 1.1.1.-, 1.1.1.1, 1.1.1.284 | ADH5 [YBR145W] or SFA1 [YDL168W] or ADH1 [YOL086C] | 12702265
r_0184: aldehyde dehydrogenase (isobutyl alcohol, NADP) | H+ + isobutyraldehyde + NADPH => isobutanol + NADP(+) | cytoplasm | 1.1.1.2 | ADH7 [YCR105W] or ADH6 [YMR318C] | 11742541, 12423374
r_0064: 3-methyl-2-oxopentanoate decarboxylase | (S)-3-methyl-2-oxopentanoate + H+ => 2-methylbutanal + CO2 | cytoplasm | 4.1.1.-, 4.1.1.1, 4.1.1.43, 4.1.1.74 | THI3 [YDL080C] or PDC6 [YGR087C] or PDC1 [YLR044C] or PDC5 [YLR134W] | 12902239
r_0166: aldehyde dehydrogenase (2-methylbutanol, NAD) | 2-methylbutanal + H+ + NADH => 2-methylbutanol + NAD | cytoplasm | 1.1.1.-, 1.1.1.1, 1.1.1.284 | ADH5 [YBR145W] or SFA1 [YDL168W] or ADH1 [YOL086C] | 12702265
r_0168: aldehyde dehydrogenase (2-methylbutanol, NADP) | 2-methylbutanal + H+ + NADPH => 2-methylbutanol + NADP(+) | cytoplasm | 1.1.1.-, 1.1.1.2 | ADH7 [YCR105W] or YPR1 [YDR368W] or ADH6 [YMR318C] | 12210903, 12423374
r_0167: aldehyde dehydrogenase (2-methylbutanol, NAD) | 2-methylbutanal + H+ + NADH => 2-methylbutanol + NAD | mitochondrion | 1.1.1.1 | ADH4 [YGL256W] or ADH3 [YMR083W] | 12499363
r_0179: aldehyde dehydrogenase (isoamyl alcohol, NAD) | 3-methylbutanal + H+ + NADH => isoamylol + NAD | cytoplasm | 1.1.1.-, 1.1.1.1, 1.1.1.284 | ADH5 [YBR145W] or SFA1 [YDL168W] or ADH1 [YOL086C] | 12702265
r_0180: aldehyde dehydrogenase (isoamyl alcohol, NAD) | 3-methylbutanal + H+ + NADH => isoamylol + NAD | mitochondrion | 1.1.1.1 | ADH4 [YGL256W] or ADH3 [YMR083W] | 12499363
r_0181: aldehyde dehydrogenase (isoamyl alcohol, NADP) | 3-methylbutanal + H+ + NADPH => isoamylol + NADP(+) | cytoplasm | 1.1.1.2 | ADH7 [YCR105W] or ADH6 [YMR318C] | 11742541, 12423374
r_0183: aldehyde dehydrogenase (isobutyl alcohol, NAD) | H+ + isobutyraldehyde + NADH => isobutanol + NAD | mitochondrion | 1.1.1.1 | ADH4 [YGL256W] or ADH3 [YMR083W] | 12499363
r_0369: ethyl acetate-hydrolyzing esterase | ethyl acetate + H2O => acetate + ethanol + H+ | cytoplasm | 3.1.-.- | IAH1 [YOR126C] | 10855721
r_0656: isoamyl acetate-hydrolyzing esterase | H2O + isoamyl acetate => acetate + H+ + isoamylol | cytoplasm | 3.1.-.- | IAH1 [YOR126C] | 10855721
r_0657: isobutyl acetate-hydrolyzing esterase | H2O + isobutyl acetate => acetate + H+ + isobutanol | cytoplasm | 3.1.-.- | IAH1 [YOR126C] | 10855721

Genes: PDC6, PDC1, PDC5, THI3, ADH5, SFA1, ADH1, ADH4, ADH3, ADH7, YPR1, ADH6, IAH1